One subsystem of Path2Models BMID000000141767, a genome-scale metabolic model of Thermosipho melanesiensis (strain BI429 / DSM 12029): 7 reactions and 1 gene.
The model assigns no subsystems; reactions are grouped by the KEGG pathway of their KEGG reaction, so a group may be only a fragment of its pathway. Arrows are two-way because the pipeline did not curate directions.

reaction | equation | compartment | EC | gene rule | PMID
L-Valine:pyruvate aminotransferase | 3-methyl-2-oxobutanoate + L-alanine zwitterion <-> L-valine zwitterion + pyruvate | intracellular | 2.6.1.66 | Tmel_0673 | -
L-Valine:2-oxoglutarate aminotransferase | 3-methyl-2-oxobutanoate + L-glutamate <-> L-valine zwitterion + 2-oxoglutarate | intracellular | 2.6.1.42, 2.6.1.6 | Tmel_0673 | -
L-Isoleucine:2-oxoglutarate aminotransferase | 2-oxoglutarate + L-isoleucine zwitterion <-> (S)-3-methyl-2-oxovalerate + L-glutamate | intracellular | 2.6.1.42, 2.6.1.67 | Tmel_0673 | -
L-Isoleucine:NAD+ oxidoreductase(deaminating) | H2O + L-isoleucine zwitterion + NAD(+) <-> H(+) + NADH(2-) + NH4(+) + (S)-3-methyl-2-oxovalerate | intracellular | 1.4.1.9 | Tmel_0673 | -
L-leucine:NAD+ oxidoreductase (deaminating) | H(+) + NADH(2-) + NH4(+) + 4-methyl-2-oxopentanoate <-> L-leucine zwitterion + H2O + NAD(+) | intracellular | 1.4.1.9 | Tmel_0673 | -
L-Leucine:2-oxoglutarate aminotransferase | 4-methyl-2-oxopentanoate + L-glutamate <-> L-leucine zwitterion + 2-oxoglutarate | intracellular | 2.6.1.42, 2.6.1.6, 2.6.1.67 | Tmel_0673 | -
L-Valine:NAD+ oxidoreductase(deaminating) | H(+) + NADH(2-) + NH4(+) + 3-methyl-2-oxobutanoate <-> L-valine zwitterion + H2O + NAD(+) | intracellular | 1.4.1.23, 1.4.1.9 | Tmel_0673 | -

Subsystem: Valine, leucine and isoleucine biosynthesis